Acetobacter_nitrogenifigens_DSM_23921_SEED_model (sandialabs/RetSynth): Citrate cycle (TCA cycle)
Organism: Acetobacter nitrogenifigens DSM 23921 = NBRC 105050
11 reactions and 10 genes.
The model file names no subsystems; reactions are grouped by the subsystem or pathway that their identifiers have in BiGG, VMH, KEGG or MetaCyc, so a group may be only a fragment of its pathway.

1. Isocitrate:NADP+ oxidoreductase (decarboxylating), EC 1.1.1.42
   NADP + Isocitrate <-> H+ + Oxalosuccinate + NADPH  (cytosol_0)
   Genes: kb|g.206997.CDS.1069

2. Oxalosuccinate:NADP+ oxidoreductase (decarboxylating), EC 1.1.1.42
   H+ + Oxalosuccinate -> CO2 + 2-Oxoglutarate  (cytosol_0)
   Genes: kb|g.206997.CDS.1069

3. 2-Oxoglutarate:Thiamin diphosphate 2-oxidoreductase(decarboxylating, EC 1.2.4.2
   H+ + 2-Oxoglutarate + TPP -> 3-Carboxy-1-hydroxypropyl-ThPP + CO2  (cytosol_0)
   Genes: kb|g.206997.CDS.1693

4. 3-Carboxy-1-hydroxypropyl-ThPP:lipoamde, EC 1.2.4.2
   Lipoamide + 3-Carboxy-1-hydroxypropyl-ThPP <-> S-Succinyldihydrolipoamide + TPP  (cytosol_0)
   Genes: kb|g.206997.CDS.1693

5. succinyl-CoA:enzyme N6-(dihydrolipoyl)lysine S-succinyltransferase, EC 2.3.1.61
   Dihydrolipoamide + Succinyl-CoA <-> S-Succinyldihydrolipoamide + CoA  (cytosol_0)
   Genes: kb|g.206997.CDS.1611

6. isocitrate hydro-lyase, EC 4.2.1.3
   Isocitrate <-> cis-Aconitate + H2O  (cytosol_0)
   Genes: unknown gene and kb|g.206997.CDS.1159

7. citrate hydro-lyase, EC 4.2.1.3
   Citrate <-> cis-Aconitate + H2O  (cytosol_0)
   Genes: unknown gene and kb|g.206997.CDS.1159

8. Isocitrate:NAD+ oxidoreductase (decarboxylating), EC 1.1.1.286
   NAD + Isocitrate -> CO2 + NADH + 2-Oxoglutarate  (cytosol_0)
   Genes: kb|g.206997.CDS.41

9. (S)-Malate hydro-lyase, EC 4.2.1.2
   L-Malate <-> H2O + Fumarate  (cytosol_0)
   Genes: kb|g.206997.CDS.1832 or kb|g.206997.CDS.3423

10. Citrate oxaloacetate-lyase ((pro-3S)-CH2COO- -> acetyl-CoA), EC 2.3.3.1
   Oxaloacetate + H2O + Acetyl-CoA -> Citrate + H+ + CoA  (cytosol_0)
   Genes: kb|g.206997.CDS.10

11. Succinate:CoA ligase (ADP-forming), EC 6.2.1.4
   Succinate + ATP + CoA <-> Succinyl-CoA + Phosphate + ADP  (cytosol_0)
   Genes: kb|g.206997.CDS.4293 and kb|g.206997.CDS.4121